AGORA2 Bacillus pumilus TUAT1: Others
Organism: Bacillus pumilus TUAT1
3 reactions and 7 genes.

- NG,NG-Dimethyl-L-arginine + H2O <-> L-citrulline + Dimethylamine in the cytosol. NG,NG-Dimethyl-L-arginine dimethylamidohydrolase (EC 3.5.3.18), encoded by Bacillus_pumilus_TUAT1__.RAST.CDS.1242. MetaNetX MNXR7023.
- NADP+ + Protein dithiol <-> H+ + NADPH + Protein disulfide in the cytosol. NADPH protein-disulfide oxidoreductase, encoded by Bacillus_pumilus_TUAT1__.RAST.CDS.275 or Bacillus_pumilus_TUAT1__.RAST.CDS.795 or Bacillus_pumilus_TUAT1__.RAST.CDS.2764 or Bacillus_pumilus_TUAT1__.RAST.CDS.3585 or Bacillus_pumilus_TUAT1__.RAST.CDS.3766. MetaNetX MNXR7442.
- H2O + Peptide-L-methionine + Oxidized thioredoxin <-> Peptide-L-methionine (R)-S-oxide + Reduced thioredoxin in the cytosol. Peptide-methionine thioredoxin-disulfide S-oxidoreductase, encoded by Bacillus_pumilus_TUAT1__.RAST.CDS.1969. MetaNetX MNXR85179.

Genes: Bacillus_pumilus_TUAT1__.RAST.CDS.1242, Bacillus_pumilus_TUAT1__.RAST.CDS.275, Bacillus_pumilus_TUAT1__.RAST.CDS.795, Bacillus_pumilus_TUAT1__.RAST.CDS.2764, Bacillus_pumilus_TUAT1__.RAST.CDS.3585, Bacillus_pumilus_TUAT1__.RAST.CDS.3766, Bacillus_pumilus_TUAT1__.RAST.CDS.1969